Cardiolipin Biosynthesis CL(i-13:0/i-16:0/i-21:0/a-13:0) (SMP0058455, PW059380)

Organism: Homo sapiens
Category: Disease

Reactions:
1. NADH + Dihydroxyacetone phosphate + Hydrogen Ion => NAD + Glycerol 3-phosphate; catalyst: Glycerol-3-phosphate dehydrogenase [NAD(+)], cytoplasmic (GPD1)
2. Isotridecanoyl-CoA + Glycerol 3-phosphate => Coenzyme A + LPA(i-13:0/0:0); catalyst: Glycerol-3-phosphate acyltransferase 1, mitochondrial (GPAM)
3. LPA(i-13:0/0:0) + Isohexadecanoyl-CoA => Coenzyme A + PA(i-13:0/i-16:0); catalyst: 1-acyl-sn-glycerol-3-phosphate acyltransferase epsilon (AGPAT5)
4. PA(i-13:0/i-16:0) + Cytidine triphosphate => CDP-DG(i-13:0/i-16:0) + Pyrophosphate; catalyst: Phosphatidate cytidylyltransferase 2 (CDS2); EC 2.7.7.41
5. CDP-DG(i-13:0/i-16:0) + Glycerol 3-phosphate => Cytidine monophosphate + PGP(i-13:0/i-16:0); catalyst: CDP-diacylglycerol--glycerol-3-phosphate 3-phosphatidyltransferase, mitochondrial (PGS1); EC 2.7.8.5
6. Water + PGP(i-13:0/i-16:0) => PG(i-13:0/i-16:0) + Phosphate; catalyst: Phosphatidylglycerophosphatase and protein-tyrosine phosphatase 1 (PTPMT1)
7. PG(i-13:0/i-16:0) + CDP-DG(i-21:0/a-13:0) => Cytidine monophosphate + CL(i-13:0/i-16:0/i-21:0/a-13:0); catalyst: Cardiolipin synthase (CRLS1)

Linked pathways:
Glycolysis via Dihydroxyacetone phosphate

Proteins:
Phosphatidate cytidylyltransferase 2 (CDS2, O95674); Cardiolipin synthase (CRLS1, Q9UJA2); CDP-diacylglycerol--glycerol-3-phosphate 3-phosphatidyltransferase, mitochondrial (PGS1, Q32NB8); Glycerol-3-phosphate acyltransferase 1, mitochondrial (GPAM, Q9HCL2); Glycerol-3-phosphate dehydrogenase [NAD(+)], cytoplasmic (GPD1, P21695); Phosphatidylglycerophosphatase and protein-tyrosine phosphatase 1 (PTPMT1, Q8WUK0); 1-acyl-sn-glycerol-3-phosphate acyltransferase epsilon (AGPAT5, Q9NUQ2)

Metabolites:
CDP-DG(i-13:0/i-16:0); CDP-DG(i-21:0/a-13:0); CL(i-13:0/i-16:0/i-21:0/a-13:0); Coenzyme A; Cytidine monophosphate; Cytidine triphosphate; Dihydroxyacetone phosphate; Glycerol 3-phosphate; Hydrogen Ion; Isohexadecanoyl-CoA; Isotridecanoyl-CoA; LPA(i-13:0/0:0); NAD; NADH; PA(i-13:0/i-16:0); PG(i-13:0/i-16:0); PGP(i-13:0/i-16:0); Phosphate; Pyrophosphate; Water

Summary:
Cardiolipin (CL) is an important component of the inner mitochondrial membrane where it constitutes about 20% of the total lipid composition. It is essential for the optimal function of numerous enzymes that are involved in mitochondrial energy metabolism. (Wikipedia) Cardiolipin biosynthesis occurs mainly in the mitochondria, but there also exists an alternative synthesis route for CDP-diacylglycerol that takes place in the endoplasmic reticulum. This second route may supplement this pathway. All membrane-localized enzymes are coloured dark green in the image. First, dihydroxyacetone phosphate (or glycerone phosphate) from glycolysis is used by the cytosolic enzyme glycerol-3-phosphate dehydrogenase [NAD(+)] to synthesize sn-glycerol 3-phosphate. Second, the mitochondrial outer membrane enzyme glycerol-3-phosphate acyltransferase esterifies an acyl-group to the sn-1 position of sn-glycerol 3-phosphate to form 1-acyl-sn-glycerol 3-phosphate (lysophosphatidic acid or LPA). Third, the enzyme 1-acyl-sn-glycerol-3-phosphate acyltransferase converts LPA into phosphatidic acid (PA or 1,2-diacyl-sn-glycerol 3-phosphate) by esterifying an acyl-group to the sn-2 position of the glycerol backbone. PA is then transferred to the inner mitochondrial membrane to continue cardiolipin synthesis. Fourth, magnesium-dependent phosphatidate cytidylyltransferase catalyzes the conversion of PA into CDP-diacylglycerol. Fifth, CDP-diacylglycerol--glycerol-3-phosphate 3-phosphatidyltransferase synthesizes phosphatidylglycerophosphate (PGP). Sixth, phosphatidylglycerophosphatase and protein-tyrosine phosphatase dephosphorylates PGP to form phosphatidylglycerol (PG). Last, cardiolipin synthase catalyzes the synthesis of cardiolipin by transferring a phosphatidyl group from a second CDP-diacylglycerol to PG. It requires a divalent metal cation cofactor. Newly synthesized cardiolipins undergo remodeling, a process carried out by the enzyme tafazzin. A mutated tafazzin gene disrupts this post-synthetic remodeling and causes Barth syndrome (BTHS), an X-linked human disease (PMID: 16973164). BTHS patients seem to lack acyl specificity and consequently, many potential cardiolipin species can exist (PMID: 16226238).

References:
PMID 16678169, PMID 21173190, PMID 22409430, PMID 18238778, PMID 16460752, PMID 24549054, PMID 7772607, PMID 14702039, PMID 17974005